One subsystem of AGORA2 Enterococcus faecalis ERV81, a genome-scale metabolic model of Enterococcus faecalis ERV81, version 2.01: 6 reactions and 7 genes.

1. 4-Hydroxy-L-threonine synthase, EC 4.2.3.1
   H2O + O-Phospho-4-hydroxy-L-threonine → 4-Hydroxy-L-threonine + phosphate  (cytosol)
   Genes: HMPREF1341_RS09405 or WP_002368976.1
   MetaNetX MNXR239

2. 4-Hydroxy-L-threonine decarboxylase
   4-Hydroxy-L-threonine + H+ ⇌ 3-Aminopropane-1,2-diol + CO2  (cytosol)
   Genes: WP_002355939.1

3. Erythronate 4-phosphate (4per) dehydrogenase, EC 1.1.1.290
   4-Phospho-D-erythronate + NAD+ ⇌ H+ + NADH + 2-Oxo-3-hydroxy-4-phosphobutanoate  (cytosol)
   Genes: 1134798.3.1354_4.peg or 1134798.3.730_4.peg
   MetaNetX MNXR4160

4. Pyridoxamine Kinase, EC 2.7.1.35
   ATP + Pyridoxamine → ADP + H+ + Pyridoxamine 5-phosphate  (cytosol)
   Genes: HMPREF1341_RS09400 or WP_002356734.1
   Rhea 25107; KEGG R02493; MetaNetX MNXR103357

5. Pyridoxal Kinase, EC 2.7.1.35
   ATP + Pyridoxal → ADP + H+ + Pyridoxal 5-phosphate  (cytosol)
   Genes: HMPREF1341_RS09400 or WP_002356734.1
   Rhea 10227; KEGG R00174; MetaNetX MNXR103361

6. Pyridoxine Kinase, EC 2.7.1.35
   ATP + Pyridoxine → ADP + H+ + Pyridoxine 5-phosphate  (cytosol)
   Genes: WP_002356734.1 or HMPREF1341_RS09400
   Rhea 25111; KEGG R01909; MetaNetX MNXR103362

Subsystem: Vitamin B6 metabolism